One subsystem of SRR9205575.asm1 (Gibbons-Lab/2021_microbiome_course_data), a genome-scale metabolic model of an organism or community that the file does not name: 3 reactions and 4 genes.
The model file names no subsystems; reactions are grouped by the subsystem or pathway that their identifiers have in BiGG, VMH, KEGG or MetaCyc, so a group may be only a fragment of its pathway.

- 7,8-Dihydrofolate + H+ + NADH → NAD+ + 5,6,7,8-Tetrahydrofolate in the cytosol. Dihydrofolate reductase (NAD+) (EC 1.5.1.3), encoded by k141_71_56. KEGG R00936; MetaNetX MNXR97402.
- S Aminomethyldihydrolipoylprotein CH6NS2X + 5,6,7,8-Tetrahydrofolate → Dihydrolipolprotein H2S2X + 5,10-Methylenetetrahydrofolate + Ammonium in the cytosol. Glycine cleavage complex (EC 2.1.2.10), encoded by k141_24_127 or (k141_24_127 and k141_57_52). KEGG R04125; MetaNetX MNXR100068.
- N1-(5-Phospho-D-ribosyl)glycinamide + H2O + 5,10-Methenyltetrahydrofolate → N2-Formyl-N1-(5-phospho-D-ribosyl)glycinamide + 2 H+ + 5,6,7,8-Tetrahydrofolate in the cytosol. FGFT_1, encoded by k141_92_303.

Genes: k141_71_56, k141_92_303, k141_24_127, k141_57_52

Subsystem: One carbon pool by folate